soybeangeorge (diCenzo-Lab/011_2023_Soybean_FBA): furaneol and mesifurane biosynthesis
Organism: an organism or community that the file does not name
4 reactions and 6 genes.
The model file names no subsystems; reactions are grouped by the subsystem or pathway that their identifiers have in BiGG, VMH, KEGG or MetaCyc, so a group may be only a fragment of its pathway.

reaction | equation | compartment | EC | gene rule | PMID
4-hydroxy-2,5-dimethylfuran-3(2H)-one:NADP+ oxidoreductase | H+ + NADPH + 4-hydroxy-5-methyl-2-methylene-3(2H)-furanone => NADP+ + 4-hydroxy-2,5-dimethyl-3(2H)-furanone | cytosol | - | GN7V-40781 or GN7V-47354 or GN7V-50974 or GN7V-53474 or GN7V-56002 or GN7V-60475 | -
RXN-9571 | H+ + 4-hydroxy-2,5-dimethyl-3(2H)-furanone => furaneol (enol form) | cytosol | - | - | -
RXN-9574 | S-adenosyl-L-methionine + furaneol (enol form) => H+ + S-adenosyl-L-homocysteine + methoxyfuraneol (enol form) | cytosol | - | - | -
RXN-9575 | methoxyfuraneol (enol form) => H+ + methoxyfuraneol (keto form) | cytosol | - | - | -

Genes: GN7V-40781, GN7V-47354, GN7V-50974, GN7V-53474, GN7V-56002, GN7V-60475